One subsystem of output_orthofinder_from_IAI1 (PaulineGHG/aucomana), a genome-scale metabolic model of an organism or community that the file does not name: 9 reactions and 15 genes.

1. enolase
   2-phospho-D-glycerate <=> H2O + phosphoenolpyruvate  (cytosol)
   Genes: (LF82_2028) or (LF82_0562) or (LF82_2027)

2. pyruvate kinase I
   H+ + phosphoenolpyruvate + ADP => pyruvate + ATP  (cytosol)
   Genes: (LF82_1790) or (LF82_1789)

3. phosphoglycero mutase III, cofactor-independent
   2-phospho-D-glycerate <=> 3-phospho-D-glycerate  (cytosol)
   Genes: (LF82_0917) or (LF82_0916)

4. transketolase 2, thiamin-binding
   D-sedoheptulose 7-phosphate + D-glyceraldehyde 3-phosphate <=> D-ribose 5-phosphate + D-xylulose 5-phosphate  (cytosol)
   Genes: (LF82_586 and LF82_2271) or (LF82_2270)

5. ribose 5-phosphate isomerase, constitutive
   D-ribose 5-phosphate <=> D-ribulose 5-phosphate  (cytosol)
   Genes: LF82_1922

6. phosphoribulokinase
   D-ribulose 5-phosphate + ATP <=> H+ + D-ribulose-1,5-bisphosphate + ADP  (cytosol)
   Genes: LF82_1721

7. D-ribulose-5-phosphate 3-epimerase
   D-ribulose 5-phosphate <=> D-xylulose 5-phosphate  (cytosol)
   Genes: LF82_1920

8. transketolase 2, thiamin-binding
   D-erythrose 4-phosphate + D-xylulose 5-phosphate <=> β-D-fructofuranose 6-phosphate + D-glyceraldehyde 3-phosphate  (cytosol)
   Genes: (LF82_586 and LF82_2271) or (LF82_2270)

9. transaldolase A
   D-sedoheptulose 7-phosphate + D-glyceraldehyde 3-phosphate <=> β-D-fructofuranose 6-phosphate + D-erythrose 4-phosphate  (cytosol)
   Genes: (LF82_2215) or (LF82_2216)

Genes: LF82_586, LF82_2271, LF82_2270, LF82_2028, LF82_0562, LF82_2027, LF82_0917, LF82_0916, LF82_1790, LF82_1789, LF82_1721, LF82_1922, LF82_1920, LF82_2215, LF82_2216

Subsystem: Rubisco shunt